One subsystem of Path2Models BMID000000142790, a genome-scale metabolic model of Enterococcus faecium NRRL B-2354: 2 reactions and 2 genes.
The model assigns no subsystems; reactions are grouped by the KEGG pathway of their KEGG reaction, so a group may be only a fragment of its pathway. Arrows are two-way because the pipeline did not curate directions.

1. 1-hydroxymethylnaphthalene:NAD+ oxidoreductase, EC 1.1.1.1
   H(+) + NADH(2-) + 1-naphthaldehyde <=> (1-naphthyl)methanol + NAD(+)  (intracellular)
   Genes: M7W_427 or M7W_507

2. (2-naphthyl)methanol:NAD+ oxidoreductase, EC 1.1.1.1, 1.1.1.90
   H(+) + NADH(2-) + 2-naphthaldehyde <=> (2-naphthyl)methanol + NAD(+)  (intracellular)
   Genes: M7W_427 or M7W_507

Genes: M7W_427, M7W_507

Subsystem: Naphthalene degradation